One subsystem of Model Exported from COBRA Toolbox (emilpaulitz/PCM), a genome-scale metabolic model of an organism or community that the file does not name: 4 reactions.

reaction | equation | compartment | EC | gene rule | PMID
L-glutamate 1-carboxy-lyase (4-aminobutanoate-forming) | Glutamate + H+, proton => 4-Aminobutanoate + CO2, carbon dioxide | chloroplast | - | - | -
4-aminobutanoate:2-oxoglutarate aminotransferase | alpha-Ketoglutarate, 2-Oxoglutarate + H+, proton + 4-Aminobutanoate => Glutamate + Succinate semialdehyde | chloroplast | - | - | -
4-aminobutanoate:2-oxoglutarate aminotransferase (reversible) | Glutamate + Succinate semialdehyde => alpha-Ketoglutarate, 2-Oxoglutarate + H+, proton + 4-Aminobutanoate | chloroplast | - | - | -
succinate-semialdehyde:NAD+ oxidoreductase | H2O, water + Succinate semialdehyde + NAD+ => NADH + Succinate + H+, proton | chloroplast | - | - | -

Subsystem: MetaCyc:L-glutamate degradation IV